Path2Models BMID000000141724: Inositol phosphate metabolism
Organism: Methylomonas methanica (strain MC09)
5 reactions and 7 genes.
The model assigns no subsystems; reactions are grouped by the KEGG pathway of their KEGG reaction, so a group may be only a fragment of its pathway. Arrows are two-way because the pipeline did not curate directions.

1. D-glyceraldehyde-3-phosphate aldose-ketose-isomerase, EC 5.3.1.1
   glycerone phosphate <=> D-glyceraldehyde 3-phosphate  (intracellular)
   Genes: Metme_3290 or MetaCyc_GH4A_3316_MONOMER

2. 1D-myo-Inositol 4-phosphate phosphohydrolase, EC 3.1.3.25
   H2O + 1D-myo-inositol 4-phosphate(2-) <=> myo-inositol + phosphate  (intracellular)
   Genes: Metme_2940 or Metme_3920 or MetaCyc_GH4A_1122_MONOMER

3. 1D-myo-Inositol 3-phosphate phosphohydrolase, EC 3.1.3.25
   H2O + 1D-myo-inositol 3-phosphate(2-) <=> myo-inositol + phosphate  (intracellular)
   Genes: Metme_2940 or Metme_3920 or MetaCyc_GH4A_2965_MONOMER or MetaCyc_GH4A_3962_MONOMER or MetaCyc_GH4A_1122_MONOMER

4. 1D-myo-Inositol 1-phosphate phosphohydrolase, EC 3.1.3.25
   H2O + 1D-myo-inositol 1-phosphate(2-) <=> myo-inositol + phosphate  (intracellular)
   Genes: Metme_2940 or Metme_3920 or MetaCyc_GH4A_2965_MONOMER or MetaCyc_GH4A_3962_MONOMER

5. 1D-myo-inositol-3-phosphate lyase (isomerizing), EC 5.5.1.4
   beta-D-glucose 6-phosphate(2-) <=> 1D-myo-inositol 3-phosphate(2-)  (intracellular)

Genes: Metme_3290, MetaCyc_GH4A_3316_MONOMER, Metme_2940, Metme_3920, MetaCyc_GH4A_2965_MONOMER, MetaCyc_GH4A_3962_MONOMER, MetaCyc_GH4A_1122_MONOMER